One subsystem of SRR9220513.asm1 (Gibbons-Lab/2021_microbiome_course_data), a genome-scale metabolic model of an organism or community that the file does not name: 15 reactions and 9 genes.
The model file names no subsystems; reactions are grouped by the subsystem or pathway that their identifiers have in BiGG, VMH, KEGG or MetaCyc, so a group may be only a fragment of its pathway.

reaction | equation | compartment | EC | gene rule | PMID
Tetrahydrodipicolinate acetyltransferase | Acetyl-CoA + H2O + 2,3,4,5-Tetrahydrodipicolinate <=> N Acetyl L 2 amino 6 oxopimelate + Coenzyme A | cytosol | 2.3.1.-, 2.3.1.89 | k141_164_11 | -
Acetyl L L diaminopimelate aminotransferase | N Acetyl L 2 amino 6 oxopimelate + L-Glutamate => N6 Acetyl LL 2 6 diaminopimelate + 2-Oxoglutarate | cytosol | - | k141_164_15 | -
N6 acetyl LL 2 6 diaminoheptanedioate amidohydrolase | N6 Acetyl LL 2 6 diaminopimelate + H2O <=> LL-2,6-Diaminoheptanedioate + Acetate | cytosol | - | k141_164_14 | -
Histidinol phosphate transaminase | L-Glutamate + 3-(Imidazol-4-yl)-2-oxopropyl phosphate <=> 2-Oxoglutarate + L-Histidinol phosphate | cytosol | 2.6.1.9 | - | -
3 hydroxyisobutyryl CoA hydrolase | H2O + S 3 Hydroxyisobutyryl CoA C25H38N7O18P3S => 3-Hydroxy-2-methylpropanoate + Coenzyme A + 2 H+ | cytosol | 3.1.2.4 | - | -
3 hydroxyisobutyrate dehydrogenase | 3-Hydroxy-2-methylpropanoate + Nicotinamide adenine dinucleotide => 2-Methyl-3-oxopropanoate + H+ + Nicotinamide adenine dinucleotide - reduced | cytosol | - | k141_119_50 | -
Ornithine carbamoyltransferase | Carbamoyl phosphate + L Ornithine <=> L-Citrulline + H+ + Phosphate | cytosol | 2.1.3.3 | k141_105_36 | -
Sulfinoalanine decarboxylase | L-Cysteate + H+ => CO2 + Taurine | cytosol | 4.1.1.15, 4.1.1.29 | - | -
O succinylhomoserine lyase  methanethiol | Methanethiol + O-Succinyl-L-homoserine => H+ + L-Methionine + Succinate | cytosol | 4.2.99.9 | k141_164_3 | -
L methionine R oxide  H2O2 | Hydrogen peroxide + L-Methionine => H2O + L methionine R oxide | cytosol | - | k141_72_11 | -
L methionine R oxide reductase  trdrd | L methionine R oxide + Reduced thioredoxin => H2O + L-Methionine + Oxidized thioredoxin | cytosol | - | k141_72_11 | -
L methionine S oxide reductase  H2O2 | Hydrogen peroxide + L-Methionine => H2O + L Methionine S oxide | cytosol | - | k141_124_16 | -
L methionine S oxide reductase  trdrd | L Methionine S oxide + Reduced thioredoxin => H2O + L-Methionine + Oxidized thioredoxin | cytosol | 1.8.4.13, 1.8.4.14 | k141_124_16 | -
Tryptophanase  L cysteine | L-Cysteine + H2O => Hydrogen sulfide + Ammonium + Pyruvate | cytosol | 4.4.1.1, 4.4.1.28, 4.4.1.8 | k141_164_3 | -
2 keto 4 methylthiobutyrate transamination | 2-keto-4-methylthiobutyrate + L-Aspartate => L-Methionine + Oxaloacetate | cytosol | - | k141_120_15 | -

Subsystem: Amino acids and related molecules